Valine, leucine and isoleucine degradation in Gardnerella vaginalis
Subsystem of 2702.502 (emmamglass/bacterialvaginosis_interactions), a genome-scale metabolic model of Gardnerella vaginalis. It holds 3 reactions and 1 gene.
The model file names no subsystems; reactions are grouped by the subsystem or pathway that their identifiers have in BiGG, VMH, KEGG or MetaCyc, so a group may be only a fragment of its pathway.
The model names genes by KEGG entries, such as gva:HMPREF0424_0858. These are probably homologs, not this organism's own genes.

1. Valine Transaminase (rxn38055_c), EC 2.6.1.42, 2.6.1.6
   2-Oxoglutarate + L-Valine ⇌ 3-Methyl-2-oxobutanoate + L-Glutamate  (cytosol)
   Genes: gva:HMPREF0424_0858

2. Isoleucine Transaminase (rxn38053_c), EC 2.6.1.42
   L-Isoleucine + 2-Oxoglutarate ⇌ 3MOP + L-Glutamate  (cytosol)
   Genes: gva:HMPREF0424_0858

3. BRANCHED-CHAINAMINOTRANSFERLEU-RXN (rxn38054_c), EC 2.6.1.42, 2.6.1.6, 2.6.1.67
   L-Leucine + 2-Oxoglutarate ⇌ 4MOP + L-Glutamate  (cytosol)
   Genes: gva:HMPREF0424_0858